PSTv4 (gregmedlock/psy_recon): beta-Alanine metabolism
Organism: an organism or community that the file does not name
3 reactions and 3 genes.
The model file names no subsystems; reactions are grouped by the subsystem or pathway that their identifiers have in BiGG, VMH, KEGG or MetaCyc, so a group may be only a fragment of its pathway.

reaction | equation | compartment | EC | gene rule | PMID
L-Alanine:3-oxopropanoate aminotransferase | 3-Oxopropanoate + L-Alanine <-> beta-Alanine + Pyruvate | cytosol | 2.6.1.18 | PSPTO_0774 | -
(R)-Pantoate:beta-alanine ligase (AMP-forming) | ATP + beta-Alanine + Pantoate -> PAN + PPi + AMP + 2 H+ | cytosol | 6.3.2.1 | PSPTO_0960 | -
3-Oxopropanoate:NAD+ oxidoreductase (decarboxylating, CoA-acetylating) | NAD + CoA + 3-Oxopropanoate <-> NADH + CO2 + Acetyl-CoA | cytosol | 1.2.1.18, 1.2.1.27 | PSPTO_0782 | -